Cysteine Metabolism in an organism or community that the file does not name
Subsystem of iSG_2 (TrinhLab/ctherm-gem), a genome-scale metabolic model of an organism or community that the file does not name. It holds 13 reactions and 18 genes.
The model file names no subsystems; reactions are grouped by the subsystem or pathway that their identifiers have in BiGG, VMH, KEGG or MetaCyc, so a group may be only a fragment of its pathway.

reaction | equation | compartment | EC | gene rule | PMID
ADSK: Adenylyl-sulfate kinase | Adenosine 5'-phosphosulfate + ATP => ADP + H+ + 3'-Phosphoadenylyl sulfate | cytosol | 2.7.1.25 | CLO1313_RS00635 | -
PAPSR: Phosphoadenylyl-sulfate reductase (thioredoxin) | 3'-Phosphoadenylyl sulfate + Reduced thioredoxin => Adenosine 3',5'-bisphosphate + Sulfite + Oxidized thioredoxin | cytosol | 1.8.4.8 | CLO1313_RS00625 or CLO1313_RS00630 | -
BPNT: 3',5'-bisphosphate nucleotidase | H2O + Adenosine 3',5'-bisphosphate => AMP + Phosphate | cytosol | 3.1.3.7, 3.1.3.97 | CLO1313_RS00635 | -
AMPTASECG: Alanyl aminopeptidase (cys-gly) | Cys Gly + H2O <=> L-Cysteine + Glycine | cytosol | 3.4.11.1, 3.4.11.2, 3.4.11.23 | CLO1313_RS03625 | -
CYSDS: Cysteine Desulfhydrase | L-Cysteine + H2O => Hydrogen sulfide + H+ + Ammonia + Pyruvate | cytosol | 4.4.1.1, 4.4.1.28, 4.4.1.8 | CLO1313_RS11800 or CLO1313_RS01965 or CLO1313_RS01970 | -
CYSS: Cysteine synthase | O-Acetyl-L-serine + Hydrogen sulfide => Acetate + L-Cysteine + H+ | cytosol | 2.5.1.47, 2.5.1.65 | cysK or CLO1313_RS11805 or CLO1313_RS11850 or CLO1313_RS12845 | -
CTINBL: Cystathionine beta-lyase, cystine | L Cystine + H2O => Ammonia + Pyruvate + Thiocysteine | cytosol | 4.4.1.1, 4.4.1.8, 4.4.1. | CLO1313_RS11800 or CLO1313_RS01965 or CLO1313_RS01970 | -
MCLORi: 3-Mercaptolactate:NAD+ oxidoreductase irreversible | H+ + Mercaptopyruvate + Nicotinamide adenine dinucleotide - reduced => 3-Mercaptolactate + Nicotinamide adenine dinucleotide | cytosol | 1.1.1.27 | CLO1313_RS05890 or CLO1313_RS09495 | -
SERAT: Serine O-acetyltransferase | Acetyl-CoA + L-Serine => O-Acetyl-L-serine + Coenzyme A | cytosol | 2.3.1.30 | cysE | -
AHSERL4: Cysteine synthase Thiosulfate | O-Acetyl-L-serine + H+ + Reduced thioredoxin + Thiosulfate => Acetate + L-Cysteine + Sulfite + Oxidized thioredoxin | cytosol | 2.5.1.47, 2.5.1.49, 4.2.99.8 | cysK or CLO1313_RS11805 or CLO1313_RS12845 or CLO1313_RS11850 | -
SLCYSS: O-acetyl-L-serine sulfhydrylase | O-Acetyl-L-serine + Thiosulfate => Acetate + S-Sulfo-L-cysteine | cytosol | 2.5.1.47 | CLO1313_RS11800 or cysK or CLO1313_RS11850 or CLO1313_RS12845 | -
AATC: Aspartate aminotransferase, cysteate forming | L-Cysteate + 2-Oxoglutarate <=> 3-Sulfopyruvate + L-Glutamate | cytosol | 2.6.1.1 | CLO1313_RS07420 or CLO1313_RS09395 or CLO1313_RS01930 or CLO1313_RS08370 | -
CYSTA: Cysteine transaminase | L-Glutamate + Mercaptopyruvate => 2-Oxoglutarate + L-Cysteine | cytosol | 2.6.1.1, 2.6.1.3 | CLO1313_RS07420 or CLO1313_RS09395 or CLO1313_RS01930 or CLO1313_RS08370 | -

Genes: CLO1313_RS07420, CLO1313_RS09395, CLO1313_RS01930, CLO1313_RS08370, CLO1313_RS00635, cysK, CLO1313_RS11805, CLO1313_RS12845, CLO1313_RS11850, CLO1313_RS03625, CLO1313_RS11800, CLO1313_RS01965, CLO1313_RS01970, CLO1313_RS05890, CLO1313_RS09495, CLO1313_RS00625, CLO1313_RS00630, cysE